Lysine degradation in Hafnia paralvei (metagenomic species pangenome msp_1331)
Subsystem of Gut microbiome atlas model msp_1331, a genome-scale metabolic model of Hafnia paralvei (metagenomic species pangenome msp_1331). It holds 4 reactions.
The model file names no subsystems; reactions are grouped by the subsystem or pathway that their identifiers have in BiGG, VMH, KEGG or MetaCyc, so a group may be only a fragment of its pathway.

- L-Lysine + H+ => CO2 + Cadaverine in the cytosol. L-Lysine carboxy-lyase (EC 4.1.1.18), no gene assigned.
- H2O + NAD + 4-Trimethylammoniobutanal => NADH + 2 H+ + gamma-butyrobetaine in the cytosol. 4-Trimethylammoniobutanal:NAD+ 1-oxidoreductase (EC 1.2.1.3, 1.2.1.47), no gene assigned.
- Glycine + 4-Trimethylammoniobutanal <=> 3-Hydroxy-N6,N6,N6-trimethyl-L-lysine in the cytosol. 5,10-Methylenetetrahydrofolate:glycine hydroxymethyltransferase (EC 2.1.2.1, 4.1.2.-), no gene assigned.
- D-Lysine + 2-Oxo acid <=> H+ + 2-Oxo-6-aminocaproate + D-Amino acid in the cytosol. D-Lysine:2-oxocarboxylate aminotransferase (EC 2.6.1.21), no gene assigned.